Toluene degradation (SMP0666950)

Organism: Pseudomonas aeruginosa
Category: Metabolite Pathway / Metabolic
Propagated by homology from SMP0246278

Summary:
Toluene degradation allows bacteria to use toluene, a common environmental pollutant, as both a carbon and energy source. Toluene enters the bacterial cell by passive diffusion due to its hydrophobic nature. Once within the cell, toluene undergoes a variety of enzymatic reactions. The first step is for the Gamma-Subunit of benzylsuccinate synthase to convert it into benzylsuccinate. This intermediate is then converted to Benzylsuccinyl-CoA by subunit of Benzylsuccinate CoA-transferases. Subsequently, Benzylsuccinyl-CoA undergoes a series of enzymatic reactions to form Benzoylsuccinyl-CoA, and finally benzoyl-CoA, which enters the benzoate degradation pathway, providing the bacteria with energy and carbon for growth and survival.